modelKMX_EST (edkerk/pcSecYeastSpecies): Transport (part 21 of 110)
Organism: an organism or community that the file does not name
21473 reactions and 269 genes.
The model file names no subsystems; reactions are grouped by the subsystem or pathway that their identifiers have in BiGG, VMH, KEGG or MetaCyc, so a group may be only a fragment of its pathway.

2322. symport: choline, H+ [e]=>[c] (r_1327_22)
   H+ [extracellular] + choline [extracellular] → H+ [cytoplasm] + choline [cytoplasm]
   Genes: KLMA_50232

2323. symport: choline, H+ [e]=>[c] (r_1327_23)
   H+ [extracellular] + choline [extracellular] → H+ [cytoplasm] + choline [cytoplasm]
   Genes: KLMA_30352

2324. symport: choline, H+ [e]=>[c] (r_1327_24)
   H+ [extracellular] + choline [extracellular] → H+ [cytoplasm] + choline [cytoplasm]
   Genes: KLMA_50507

2325. symport: choline, H+ [e]=>[c] (r_1327_25)
   H+ [extracellular] + choline [extracellular] → H+ [cytoplasm] + choline [cytoplasm]
   Genes: KLMA_10532

2326. symport: choline, H+ [e]=>[c] (r_1327_26)
   H+ [extracellular] + choline [extracellular] → H+ [cytoplasm] + choline [cytoplasm]
   Genes: KLMA_10386

2327. symport: choline, H+ [e]=>[c] (r_1327_27)
   H+ [extracellular] + choline [extracellular] → H+ [cytoplasm] + choline [cytoplasm]
   Genes: KLMA_70384

2328. symport: choline, H+ [e]=>[c] (r_1327_28)
   H+ [extracellular] + choline [extracellular] → H+ [cytoplasm] + choline [cytoplasm]
   Genes: KLMA_80006

2329. symport: choline, H+ [e]=>[c] (r_1327_29)
   H+ [extracellular] + choline [extracellular] → H+ [cytoplasm] + choline [cytoplasm]
   Genes: KLMA_80007

2330. symport: choline, H+ [e]=>[c] (r_1327_3)
   H+ [extracellular] + choline [extracellular] → H+ [cytoplasm] + choline [cytoplasm]
   Genes: KLMA_10102

2331. symport: choline, H+ [e]=>[c] (r_1327_4)
   H+ [extracellular] + choline [extracellular] → H+ [cytoplasm] + choline [cytoplasm]
   Genes: KLMA_70424

2332. symport: choline, H+ [e]=>[c] (r_1327_5)
   H+ [extracellular] + choline [extracellular] → H+ [cytoplasm] + choline [cytoplasm]
   Genes: KLMA_80233

2333. symport: choline, H+ [e]=>[c] (r_1327_6)
   H+ [extracellular] + choline [extracellular] → H+ [cytoplasm] + choline [cytoplasm]
   Genes: KLMA_70152

2334. symport: choline, H+ [e]=>[c] (r_1327_7)
   H+ [extracellular] + choline [extracellular] → H+ [cytoplasm] + choline [cytoplasm]
   Genes: KLMA_80122

2335. symport: choline, H+ [e]=>[c] (r_1327_8)
   H+ [extracellular] + choline [extracellular] → H+ [cytoplasm] + choline [cytoplasm]
   Genes: KLMA_40123

2336. symport: choline, H+ [e]=>[c] (r_1327_9)
   H+ [extracellular] + choline [extracellular] → H+ [cytoplasm] + choline [cytoplasm]
   Genes: KLMA_10005

2337. symport: cytosine, H+ [e]=>[c] (r_1329_1)
   H+ [extracellular] + cytosine [extracellular] → H+ [cytoplasm] + cytosine [cytoplasm]
   Genes: KLMA_10836

2338. symport: cytosine, H+ [e]=>[c] (r_1329_2)
   H+ [extracellular] + cytosine [extracellular] → H+ [cytoplasm] + cytosine [cytoplasm]
   Genes: KLMA_70007

2339. symport: cytosine, H+ [e]=>[c] (r_1329_3)
   H+ [extracellular] + cytosine [extracellular] → H+ [cytoplasm] + cytosine [cytoplasm]
   Genes: KLMA_70186

2340. symport: cytosine, H+ [e]=>[c] (r_1329_4)
   H+ [extracellular] + cytosine [extracellular] → H+ [cytoplasm] + cytosine [cytoplasm]
   Genes: KLMA_70462

2341. symport: cytosine, H+ [e]=>[c] (r_1329_5)
   H+ [extracellular] + cytosine [extracellular] → H+ [cytoplasm] + cytosine [cytoplasm]
   Genes: KLMA_80427

2342. symport: cytosine, H+ [e]=>[c] (r_1329_6)
   H+ [extracellular] + cytosine [extracellular] → H+ [cytoplasm] + cytosine [cytoplasm]
   Genes: KLMA_20490

2343. symport: D-alanine, H+ [e]=>[c] (r_1330_1)
   H+ [extracellular] + D-alanine [extracellular] → H+ [cytoplasm] + D-alanine [cytoplasm]
   Genes: KLMA_50040

2344. symport: D-alanine, H+ [e]=>[c] (r_1330_10)
   H+ [extracellular] + D-alanine [extracellular] → H+ [cytoplasm] + D-alanine [cytoplasm]
   Genes: KLMA_20833

2345. symport: D-alanine, H+ [e]=>[c] (r_1330_11)
   H+ [extracellular] + D-alanine [extracellular] → H+ [cytoplasm] + D-alanine [cytoplasm]
   Genes: KLMA_50637

2346. symport: D-alanine, H+ [e]=>[c] (r_1330_12)
   H+ [extracellular] + D-alanine [extracellular] → H+ [cytoplasm] + D-alanine [cytoplasm]
   Genes: KLMA_10106

2347. symport: D-alanine, H+ [e]=>[c] (r_1330_13)
   H+ [extracellular] + D-alanine [extracellular] → H+ [cytoplasm] + D-alanine [cytoplasm]
   Genes: KLMA_60074

2348. symport: D-alanine, H+ [e]=>[c] (r_1330_14)
   H+ [extracellular] + D-alanine [extracellular] → H+ [cytoplasm] + D-alanine [cytoplasm]
   Genes: KLMA_10394

2349. symport: D-alanine, H+ [e]=>[c] (r_1330_15)
   H+ [extracellular] + D-alanine [extracellular] → H+ [cytoplasm] + D-alanine [cytoplasm]
   Genes: KLMA_10071

2350. symport: D-alanine, H+ [e]=>[c] (r_1330_16)
   H+ [extracellular] + D-alanine [extracellular] → H+ [cytoplasm] + D-alanine [cytoplasm]
   Genes: KLMA_80054

2351. symport: D-alanine, H+ [e]=>[c] (r_1330_17)
   H+ [extracellular] + D-alanine [extracellular] → H+ [cytoplasm] + D-alanine [cytoplasm]
   Genes: KLMA_30509

2352. symport: D-alanine, H+ [e]=>[c] (r_1330_18)
   H+ [extracellular] + D-alanine [extracellular] → H+ [cytoplasm] + D-alanine [cytoplasm]
   Genes: KLMA_10107

2353. symport: D-alanine, H+ [e]=>[c] (r_1330_19)
   H+ [extracellular] + D-alanine [extracellular] → H+ [cytoplasm] + D-alanine [cytoplasm]
   Genes: KLMA_30073

2354. symport: D-alanine, H+ [e]=>[c] (r_1330_2)
   H+ [extracellular] + D-alanine [extracellular] → H+ [cytoplasm] + D-alanine [cytoplasm]
   Genes: KLMA_70214

2355. symport: D-alanine, H+ [e]=>[c] (r_1330_20)
   H+ [extracellular] + D-alanine [extracellular] → H+ [cytoplasm] + D-alanine [cytoplasm]
   Genes: KLMA_30017

2356. symport: D-alanine, H+ [e]=>[c] (r_1330_21)
   H+ [extracellular] + D-alanine [extracellular] → H+ [cytoplasm] + D-alanine [cytoplasm]
   Genes: KLMA_60221

2357. symport: D-alanine, H+ [e]=>[c] (r_1330_22)
   H+ [extracellular] + D-alanine [extracellular] → H+ [cytoplasm] + D-alanine [cytoplasm]
   Genes: KLMA_50232

2358. symport: D-alanine, H+ [e]=>[c] (r_1330_23)
   H+ [extracellular] + D-alanine [extracellular] → H+ [cytoplasm] + D-alanine [cytoplasm]
   Genes: KLMA_30352

2359. symport: D-alanine, H+ [e]=>[c] (r_1330_24)
   H+ [extracellular] + D-alanine [extracellular] → H+ [cytoplasm] + D-alanine [cytoplasm]
   Genes: KLMA_50507

2360. symport: D-alanine, H+ [e]=>[c] (r_1330_25)
   H+ [extracellular] + D-alanine [extracellular] → H+ [cytoplasm] + D-alanine [cytoplasm]
   Genes: KLMA_10532

2361. symport: D-alanine, H+ [e]=>[c] (r_1330_26)
   H+ [extracellular] + D-alanine [extracellular] → H+ [cytoplasm] + D-alanine [cytoplasm]
   Genes: KLMA_10386

2362. symport: D-alanine, H+ [e]=>[c] (r_1330_27)
   H+ [extracellular] + D-alanine [extracellular] → H+ [cytoplasm] + D-alanine [cytoplasm]
   Genes: KLMA_70384

2363. symport: D-alanine, H+ [e]=>[c] (r_1330_28)
   H+ [extracellular] + D-alanine [extracellular] → H+ [cytoplasm] + D-alanine [cytoplasm]
   Genes: KLMA_80006

2364. symport: D-alanine, H+ [e]=>[c] (r_1330_29)
   H+ [extracellular] + D-alanine [extracellular] → H+ [cytoplasm] + D-alanine [cytoplasm]
   Genes: KLMA_80007

2365. symport: D-alanine, H+ [e]=>[c] (r_1330_3)
   H+ [extracellular] + D-alanine [extracellular] → H+ [cytoplasm] + D-alanine [cytoplasm]
   Genes: KLMA_10102

2366. symport: D-alanine, H+ [e]=>[c] (r_1330_4)
   H+ [extracellular] + D-alanine [extracellular] → H+ [cytoplasm] + D-alanine [cytoplasm]
   Genes: KLMA_70424

2367. symport: D-alanine, H+ [e]=>[c] (r_1330_5)
   H+ [extracellular] + D-alanine [extracellular] → H+ [cytoplasm] + D-alanine [cytoplasm]
   Genes: KLMA_80233

2368. symport: D-alanine, H+ [e]=>[c] (r_1330_6)
   H+ [extracellular] + D-alanine [extracellular] → H+ [cytoplasm] + D-alanine [cytoplasm]
   Genes: KLMA_70152

2369. symport: D-alanine, H+ [e]=>[c] (r_1330_7)
   H+ [extracellular] + D-alanine [extracellular] → H+ [cytoplasm] + D-alanine [cytoplasm]
   Genes: KLMA_80122

2370. symport: D-alanine, H+ [e]=>[c] (r_1330_8)
   H+ [extracellular] + D-alanine [extracellular] → H+ [cytoplasm] + D-alanine [cytoplasm]
   Genes: KLMA_40123

2371. symport: D-alanine, H+ [e]=>[c] (r_1330_9)
   H+ [extracellular] + D-alanine [extracellular] → H+ [cytoplasm] + D-alanine [cytoplasm]
   Genes: KLMA_10005

2372. symport: DL-glutamate, H+ [e]=>[c] (r_1345_1)
   H+ [extracellular] + DL-glutamate [extracellular] → H+ [cytoplasm] + DL-glutamate [cytoplasm]
   Genes: KLMA_50040

2373. symport: DL-glutamate, H+ [e]=>[c] (r_1345_10)
   H+ [extracellular] + DL-glutamate [extracellular] → H+ [cytoplasm] + DL-glutamate [cytoplasm]
   Genes: KLMA_10071

2374. symport: DL-glutamate, H+ [e]=>[c] (r_1345_11)
   H+ [extracellular] + DL-glutamate [extracellular] → H+ [cytoplasm] + DL-glutamate [cytoplasm]
   Genes: KLMA_80054

2375. symport: DL-glutamate, H+ [e]=>[c] (r_1345_12)
   H+ [extracellular] + DL-glutamate [extracellular] → H+ [cytoplasm] + DL-glutamate [cytoplasm]
   Genes: KLMA_30509

2376. symport: DL-glutamate, H+ [e]=>[c] (r_1345_13)
   H+ [extracellular] + DL-glutamate [extracellular] → H+ [cytoplasm] + DL-glutamate [cytoplasm]
   Genes: KLMA_10107

2377. symport: DL-glutamate, H+ [e]=>[c] (r_1345_14)
   H+ [extracellular] + DL-glutamate [extracellular] → H+ [cytoplasm] + DL-glutamate [cytoplasm]
   Genes: KLMA_30017

2378. symport: DL-glutamate, H+ [e]=>[c] (r_1345_15)
   H+ [extracellular] + DL-glutamate [extracellular] → H+ [cytoplasm] + DL-glutamate [cytoplasm]
   Genes: KLMA_60221

2379. symport: DL-glutamate, H+ [e]=>[c] (r_1345_16)
   H+ [extracellular] + DL-glutamate [extracellular] → H+ [cytoplasm] + DL-glutamate [cytoplasm]
   Genes: KLMA_50232

2380. symport: DL-glutamate, H+ [e]=>[c] (r_1345_17)
   H+ [extracellular] + DL-glutamate [extracellular] → H+ [cytoplasm] + DL-glutamate [cytoplasm]
   Genes: KLMA_30352

2381. symport: DL-glutamate, H+ [e]=>[c] (r_1345_18)
   H+ [extracellular] + DL-glutamate [extracellular] → H+ [cytoplasm] + DL-glutamate [cytoplasm]
   Genes: KLMA_50507

2382. symport: DL-glutamate, H+ [e]=>[c] (r_1345_19)
   H+ [extracellular] + DL-glutamate [extracellular] → H+ [cytoplasm] + DL-glutamate [cytoplasm]
   Genes: KLMA_10532

2383. symport: DL-glutamate, H+ [e]=>[c] (r_1345_2)
   H+ [extracellular] + DL-glutamate [extracellular] → H+ [cytoplasm] + DL-glutamate [cytoplasm]
   Genes: KLMA_70214

2384. symport: DL-glutamate, H+ [e]=>[c] (r_1345_20)
   H+ [extracellular] + DL-glutamate [extracellular] → H+ [cytoplasm] + DL-glutamate [cytoplasm]
   Genes: KLMA_10386

2385. symport: DL-glutamate, H+ [e]=>[c] (r_1345_21)
   H+ [extracellular] + DL-glutamate [extracellular] → H+ [cytoplasm] + DL-glutamate [cytoplasm]
   Genes: KLMA_70384

2386. symport: DL-glutamate, H+ [e]=>[c] (r_1345_22)
   H+ [extracellular] + DL-glutamate [extracellular] → H+ [cytoplasm] + DL-glutamate [cytoplasm]
   Genes: KLMA_80006

2387. symport: DL-glutamate, H+ [e]=>[c] (r_1345_23)
   H+ [extracellular] + DL-glutamate [extracellular] → H+ [cytoplasm] + DL-glutamate [cytoplasm]
   Genes: KLMA_80007

2388. symport: DL-glutamate, H+ [e]=>[c] (r_1345_3)
   H+ [extracellular] + DL-glutamate [extracellular] → H+ [cytoplasm] + DL-glutamate [cytoplasm]
   Genes: KLMA_40123

2389. symport: DL-glutamate, H+ [e]=>[c] (r_1345_4)
   H+ [extracellular] + DL-glutamate [extracellular] → H+ [cytoplasm] + DL-glutamate [cytoplasm]
   Genes: KLMA_10005

2390. symport: DL-glutamate, H+ [e]=>[c] (r_1345_5)
   H+ [extracellular] + DL-glutamate [extracellular] → H+ [cytoplasm] + DL-glutamate [cytoplasm]
   Genes: KLMA_20833

2391. symport: DL-glutamate, H+ [e]=>[c] (r_1345_6)
   H+ [extracellular] + DL-glutamate [extracellular] → H+ [cytoplasm] + DL-glutamate [cytoplasm]
   Genes: KLMA_50637

2392. symport: DL-glutamate, H+ [e]=>[c] (r_1345_7)
   H+ [extracellular] + DL-glutamate [extracellular] → H+ [cytoplasm] + DL-glutamate [cytoplasm]
   Genes: KLMA_10106

2393. symport: DL-glutamate, H+ [e]=>[c] (r_1345_8)
   H+ [extracellular] + DL-glutamate [extracellular] → H+ [cytoplasm] + DL-glutamate [cytoplasm]
   Genes: KLMA_60074

2394. symport: DL-glutamate, H+ [e]=>[c] (r_1345_9)
   H+ [extracellular] + DL-glutamate [extracellular] → H+ [cytoplasm] + DL-glutamate [cytoplasm]
   Genes: KLMA_10394

2395. symport: gamma-aminobutyrate, H+ [e]=>[c] (r_1348_1)
   H+ [extracellular] + gamma-aminobutyrate [extracellular] → H+ [cytoplasm] + gamma-aminobutyrate [cytoplasm]
   Genes: KLMA_30017

2396. symport: gamma-aminobutyrate, H+ [e]=>[c] (r_1348_2)
   H+ [extracellular] + gamma-aminobutyrate [extracellular] → H+ [cytoplasm] + gamma-aminobutyrate [cytoplasm]
   Genes: KLMA_70384

2397. symport: guanine, H+ [e]=>[c] (r_1351_1)
   H+ [extracellular] + guanine [extracellular] → H+ [cytoplasm] + guanine [cytoplasm]
   Genes: KLMA_10836

2398. symport: guanine, H+ [e]=>[c] (r_1351_2)
   H+ [extracellular] + guanine [extracellular] → H+ [cytoplasm] + guanine [cytoplasm]
   Genes: KLMA_70007

2399. symport: guanine, H+ [e]=>[c] (r_1351_3)
   H+ [extracellular] + guanine [extracellular] → H+ [cytoplasm] + guanine [cytoplasm]
   Genes: KLMA_70186

2400. symport: guanine, H+ [e]=>[c] (r_1351_4)
   H+ [extracellular] + guanine [extracellular] → H+ [cytoplasm] + guanine [cytoplasm]
   Genes: KLMA_70462

2401. symport: guanine, H+ [e]=>[c] (r_1351_5)
   H+ [extracellular] + guanine [extracellular] → H+ [cytoplasm] + guanine [cytoplasm]
   Genes: KLMA_80427

2402. symport: guanine, H+ [e]=>[c] (r_1351_6)
   H+ [extracellular] + guanine [extracellular] → H+ [cytoplasm] + guanine [cytoplasm]
   Genes: KLMA_20490

2403. symport: H+, ammonium [e]<=>[c] (r_1352_1_fwd)
   H+ [extracellular] + ammonium [extracellular] → H+ [cytoplasm] + ammonium [cytoplasm]
   Genes: KLMA_20766

2404. symport: H+, ammonium [e]<=>[c] (r_1352_1_rvs)
   H+ [cytoplasm] + ammonium [cytoplasm] → H+ [extracellular] + ammonium [extracellular]
   Genes: KLMA_20766

2405. symport: H+, ammonium [e]<=>[c] (r_1352_2_fwd)
   H+ [extracellular] + ammonium [extracellular] → H+ [cytoplasm] + ammonium [cytoplasm]
   Genes: KLMA_70289

2406. symport: H+, ammonium [e]<=>[c] (r_1352_2_rvs)
   H+ [cytoplasm] + ammonium [cytoplasm] → H+ [extracellular] + ammonium [extracellular]
   Genes: KLMA_70289

2407. symport: H+, L-selenocysteine [e]=>[c] (r_1374_1)
   H+ [extracellular] + L-selenocysteine [extracellular] → H+ [cytoplasm] + L-selenocysteine [cytoplasm]
   Genes: KLMA_50040

2408. symport: H+, L-selenocysteine [e]=>[c] (r_1374_10)
   H+ [extracellular] + L-selenocysteine [extracellular] → H+ [cytoplasm] + L-selenocysteine [cytoplasm]
   Genes: KLMA_20833

2409. symport: H+, L-selenocysteine [e]=>[c] (r_1374_11)
   H+ [extracellular] + L-selenocysteine [extracellular] → H+ [cytoplasm] + L-selenocysteine [cytoplasm]
   Genes: KLMA_50637

2410. symport: H+, L-selenocysteine [e]=>[c] (r_1374_12)
   H+ [extracellular] + L-selenocysteine [extracellular] → H+ [cytoplasm] + L-selenocysteine [cytoplasm]
   Genes: KLMA_10106

2411. symport: H+, L-selenocysteine [e]=>[c] (r_1374_13)
   H+ [extracellular] + L-selenocysteine [extracellular] → H+ [cytoplasm] + L-selenocysteine [cytoplasm]
   Genes: KLMA_60074

2412. symport: H+, L-selenocysteine [e]=>[c] (r_1374_14)
   H+ [extracellular] + L-selenocysteine [extracellular] → H+ [cytoplasm] + L-selenocysteine [cytoplasm]
   Genes: KLMA_10394

2413. symport: H+, L-selenocysteine [e]=>[c] (r_1374_15)
   H+ [extracellular] + L-selenocysteine [extracellular] → H+ [cytoplasm] + L-selenocysteine [cytoplasm]
   Genes: KLMA_10071

2414. symport: H+, L-selenocysteine [e]=>[c] (r_1374_16)
   H+ [extracellular] + L-selenocysteine [extracellular] → H+ [cytoplasm] + L-selenocysteine [cytoplasm]
   Genes: KLMA_80054

2415. symport: H+, L-selenocysteine [e]=>[c] (r_1374_17)
   H+ [extracellular] + L-selenocysteine [extracellular] → H+ [cytoplasm] + L-selenocysteine [cytoplasm]
   Genes: KLMA_30509

2416. symport: H+, L-selenocysteine [e]=>[c] (r_1374_18)
   H+ [extracellular] + L-selenocysteine [extracellular] → H+ [cytoplasm] + L-selenocysteine [cytoplasm]
   Genes: KLMA_10107

2417. symport: H+, L-selenocysteine [e]=>[c] (r_1374_19)
   H+ [extracellular] + L-selenocysteine [extracellular] → H+ [cytoplasm] + L-selenocysteine [cytoplasm]
   Genes: KLMA_30073

2418. symport: H+, L-selenocysteine [e]=>[c] (r_1374_2)
   H+ [extracellular] + L-selenocysteine [extracellular] → H+ [cytoplasm] + L-selenocysteine [cytoplasm]
   Genes: KLMA_70214

2419. symport: H+, L-selenocysteine [e]=>[c] (r_1374_20)
   H+ [extracellular] + L-selenocysteine [extracellular] → H+ [cytoplasm] + L-selenocysteine [cytoplasm]
   Genes: KLMA_30017

2420. symport: H+, L-selenocysteine [e]=>[c] (r_1374_21)
   H+ [extracellular] + L-selenocysteine [extracellular] → H+ [cytoplasm] + L-selenocysteine [cytoplasm]
   Genes: KLMA_60221

2421. symport: H+, L-selenocysteine [e]=>[c] (r_1374_22)
   H+ [extracellular] + L-selenocysteine [extracellular] → H+ [cytoplasm] + L-selenocysteine [cytoplasm]
   Genes: KLMA_50232

2422. symport: H+, L-selenocysteine [e]=>[c] (r_1374_23)
   H+ [extracellular] + L-selenocysteine [extracellular] → H+ [cytoplasm] + L-selenocysteine [cytoplasm]
   Genes: KLMA_30352

2423. symport: H+, L-selenocysteine [e]=>[c] (r_1374_24)
   H+ [extracellular] + L-selenocysteine [extracellular] → H+ [cytoplasm] + L-selenocysteine [cytoplasm]
   Genes: KLMA_50507

2424. symport: H+, L-selenocysteine [e]=>[c] (r_1374_25)
   H+ [extracellular] + L-selenocysteine [extracellular] → H+ [cytoplasm] + L-selenocysteine [cytoplasm]
   Genes: KLMA_10532

2425. symport: H+, L-selenocysteine [e]=>[c] (r_1374_26)
   H+ [extracellular] + L-selenocysteine [extracellular] → H+ [cytoplasm] + L-selenocysteine [cytoplasm]
   Genes: KLMA_10386

2426. symport: H+, L-selenocysteine [e]=>[c] (r_1374_27)
   H+ [extracellular] + L-selenocysteine [extracellular] → H+ [cytoplasm] + L-selenocysteine [cytoplasm]
   Genes: KLMA_70384

2427. symport: H+, L-selenocysteine [e]=>[c] (r_1374_28)
   H+ [extracellular] + L-selenocysteine [extracellular] → H+ [cytoplasm] + L-selenocysteine [cytoplasm]
   Genes: KLMA_80006

2428. symport: H+, L-selenocysteine [e]=>[c] (r_1374_29)
   H+ [extracellular] + L-selenocysteine [extracellular] → H+ [cytoplasm] + L-selenocysteine [cytoplasm]
   Genes: KLMA_80007

2429. symport: H+, L-selenocysteine [e]=>[c] (r_1374_3)
   H+ [extracellular] + L-selenocysteine [extracellular] → H+ [cytoplasm] + L-selenocysteine [cytoplasm]
   Genes: KLMA_10102

2430. symport: H+, L-selenocysteine [e]=>[c] (r_1374_4)
   H+ [extracellular] + L-selenocysteine [extracellular] → H+ [cytoplasm] + L-selenocysteine [cytoplasm]
   Genes: KLMA_70424

2431. symport: H+, L-selenocysteine [e]=>[c] (r_1374_5)
   H+ [extracellular] + L-selenocysteine [extracellular] → H+ [cytoplasm] + L-selenocysteine [cytoplasm]
   Genes: KLMA_80233

2432. symport: H+, L-selenocysteine [e]=>[c] (r_1374_6)
   H+ [extracellular] + L-selenocysteine [extracellular] → H+ [cytoplasm] + L-selenocysteine [cytoplasm]
   Genes: KLMA_70152

2433. symport: H+, L-selenocysteine [e]=>[c] (r_1374_7)
   H+ [extracellular] + L-selenocysteine [extracellular] → H+ [cytoplasm] + L-selenocysteine [cytoplasm]
   Genes: KLMA_80122

2434. symport: H+, L-selenocysteine [e]=>[c] (r_1374_8)
   H+ [extracellular] + L-selenocysteine [extracellular] → H+ [cytoplasm] + L-selenocysteine [cytoplasm]
   Genes: KLMA_40123

2435. symport: H+, L-selenocysteine [e]=>[c] (r_1374_9)
   H+ [extracellular] + L-selenocysteine [extracellular] → H+ [cytoplasm] + L-selenocysteine [cytoplasm]
   Genes: KLMA_10005

2436. symport: H+, phosphate [e]<=>[c] (r_1383_1_fwd)
   H+ [extracellular] + phosphate [extracellular] → H+ [cytoplasm] + phosphate [cytoplasm]
   Genes: KLMA_80389

2437. symport: H+, phosphate [e]<=>[c] (r_1383_1_rvs)
   H+ [cytoplasm] + phosphate [cytoplasm] → H+ [extracellular] + phosphate [extracellular]
   Genes: KLMA_80389

2438. symport: H+, phosphate [e]<=>[c] (r_1383_2_fwd)
   H+ [extracellular] + phosphate [extracellular] → H+ [cytoplasm] + phosphate [cytoplasm]
   Genes: KLMA_80273

2439. symport: H+, phosphate [e]<=>[c] (r_1383_2_rvs)
   H+ [cytoplasm] + phosphate [cytoplasm] → H+ [extracellular] + phosphate [extracellular]
   Genes: KLMA_80273

2440. symport: H+, phosphate [e]<=>[c] (r_1383_3_fwd)
   H+ [extracellular] + phosphate [extracellular] → H+ [cytoplasm] + phosphate [cytoplasm]
   Genes: KLMA_50360

2441. symport: H+, phosphate [e]<=>[c] (r_1383_3_rvs)
   H+ [cytoplasm] + phosphate [cytoplasm] → H+ [extracellular] + phosphate [extracellular]
   Genes: KLMA_50360

2442. symport: H+, phosphate [e]<=>[c] (r_1383_4_fwd)
   H+ [extracellular] + phosphate [extracellular] → H+ [cytoplasm] + phosphate [cytoplasm]
   Genes: KLMA_50361

2443. symport: H+, phosphate [e]<=>[c] (r_1383_4_rvs)
   H+ [cytoplasm] + phosphate [cytoplasm] → H+ [extracellular] + phosphate [extracellular]
   Genes: KLMA_50361

2444. symport: H+, phosphate [e]<=>[c] (r_1383_5_fwd)
   H+ [extracellular] + phosphate [extracellular] → H+ [cytoplasm] + phosphate [cytoplasm]
   Genes: KLMA_50362

2445. symport: H+, phosphate [e]<=>[c] (r_1383_5_rvs)
   H+ [cytoplasm] + phosphate [cytoplasm] → H+ [extracellular] + phosphate [extracellular]
   Genes: KLMA_50362

2446. symport: H+, phosphate [e]<=>[c] (r_1383_6_fwd)
   H+ [extracellular] + phosphate [extracellular] → H+ [cytoplasm] + phosphate [cytoplasm]
   Genes: KLMA_30601

2447. symport: H+, phosphate [e]<=>[c] (r_1383_6_rvs)
   H+ [cytoplasm] + phosphate [cytoplasm] → H+ [extracellular] + phosphate [extracellular]
   Genes: KLMA_30601

2448. symport: H+, phosphate [e]<=>[c] (r_1383_7_fwd)
   H+ [extracellular] + phosphate [extracellular] → H+ [cytoplasm] + phosphate [cytoplasm]
   Genes: KLMA_30672

2449. symport: H+, phosphate [e]<=>[c] (r_1383_7_rvs)
   H+ [cytoplasm] + phosphate [cytoplasm] → H+ [extracellular] + phosphate [extracellular]
   Genes: KLMA_30672

2450. symport: H+, phosphate [e]<=>[c] (r_1383_8_fwd)
   H+ [extracellular] + phosphate [extracellular] → H+ [cytoplasm] + phosphate [cytoplasm]
   Genes: KLMA_50363

2451. symport: H+, phosphate [e]<=>[c] (r_1383_8_rvs)
   H+ [cytoplasm] + phosphate [cytoplasm] → H+ [extracellular] + phosphate [extracellular]
   Genes: KLMA_50363

2452. symport: H+, phosphate [e]<=>[c] (r_1383_9_fwd)
   H+ [extracellular] + phosphate [extracellular] → H+ [cytoplasm] + phosphate [cytoplasm]
   Genes: KLMA_70145

2453. symport: H+, phosphate [e]<=>[c] (r_1383_9_rvs)
   H+ [cytoplasm] + phosphate [cytoplasm] → H+ [extracellular] + phosphate [extracellular]
   Genes: KLMA_70145

2454. symport: H+, phosphate [e]=>[c] (r_1384_1)
   H+ [extracellular] + phosphate [extracellular] → H+ [cytoplasm] + phosphate [cytoplasm]
   Genes: KLMA_10155

2455. symport: H+, phosphate [e]=>[c] (r_1384_2)
   H+ [extracellular] + phosphate [extracellular] → H+ [cytoplasm] + phosphate [cytoplasm]
   Genes: KLMA_60556

2456. symport: H+, phosphate [e]=>[c] (r_1384_3)
   H+ [extracellular] + phosphate [extracellular] → H+ [cytoplasm] + phosphate [cytoplasm]
   Genes: KLMA_60465

2457. symport: H+, S-adenosyl-L-methionine [e]=>[c] (r_1391)
   H+ [extracellular] + S-adenosyl-L-methionine [extracellular] → H+ [cytoplasm] + S-adenosyl-L-methionine [cytoplasm]
   Genes: KLMA_50232

2458. SAM transporting into nucleus (r_1914)
   S-adenosyl-L-methionine [cytoplasm] → S-adenosyl-L-methionine [nucleus]

2459. SAM transporting from nucleus (r_1915)
   S-adenosyl-L-methionine [nucleus] → S-adenosyl-L-methionine [cytoplasm]

2460. antiport: ADP vs ATP [c]<=>[m] (r_1416_1_fwd)
   ADP [cytoplasm] + ATP [mitochondrion] → ATP [cytoplasm] + ADP [mitochondrion]
   Genes: KLMA_70354

2461. antiport: ADP vs ATP [c]<=>[m] (r_1416_1_rvs)
   ATP [cytoplasm] + ADP [mitochondrion] → ADP [cytoplasm] + ATP [mitochondrion]
   Genes: KLMA_70354

2462. antiport: ADP vs ATP [c]<=>[m] (r_1416_2_fwd)
   ADP [cytoplasm] + ATP [mitochondrion] → ATP [cytoplasm] + ADP [mitochondrion]
   Genes: KLMA_70301

2463. antiport: ADP vs ATP [c]<=>[m] (r_1416_2_rvs)
   ATP [cytoplasm] + ADP [mitochondrion] → ADP [cytoplasm] + ATP [mitochondrion]
   Genes: KLMA_70301

2464. antiport: ADP vs ATP [c]<=>[m] (r_1416_3_fwd)
   ADP [cytoplasm] + ATP [mitochondrion] → ATP [cytoplasm] + ADP [mitochondrion]
   Genes: KLMA_60338

2465. antiport: ADP vs ATP [c]<=>[m] (r_1416_3_rvs)
   ATP [cytoplasm] + ADP [mitochondrion] → ADP [cytoplasm] + ATP [mitochondrion]
   Genes: KLMA_60338

2466. antiport: ADP vs ATP [c]<=>[m] (r_1416_4_fwd)
   ADP [cytoplasm] + ATP [mitochondrion] → ATP [cytoplasm] + ADP [mitochondrion]
   Genes: KLMA_30093

2467. antiport: ADP vs ATP [c]<=>[m] (r_1416_4_rvs)
   ATP [cytoplasm] + ADP [mitochondrion] → ADP [cytoplasm] + ATP [mitochondrion]
   Genes: KLMA_30093

2468. antiport: ADP vs ATP [c]<=>[m] (r_1416_5_fwd)
   ADP [cytoplasm] + ATP [mitochondrion] → ATP [cytoplasm] + ADP [mitochondrion]
   Genes: KLMA_20795

2469. antiport: ADP vs ATP [c]<=>[m] (r_1416_5_rvs)
   ATP [cytoplasm] + ADP [mitochondrion] → ADP [cytoplasm] + ATP [mitochondrion]
   Genes: KLMA_20795

2470. antiport: ADP vs ATP [c]<=>[m] (r_1416_6_fwd)
   ADP [cytoplasm] + ATP [mitochondrion] → ATP [cytoplasm] + ADP [mitochondrion]
   Genes: KLMA_20592

2471. antiport: ADP vs ATP [c]<=>[m] (r_1416_6_rvs)
   ATP [cytoplasm] + ADP [mitochondrion] → ADP [cytoplasm] + ATP [mitochondrion]
   Genes: KLMA_20592

2472. antiport: ADP vs ATP [c]<=>[m] (r_1416_7_fwd)
   ADP [cytoplasm] + ATP [mitochondrion] → ATP [cytoplasm] + ADP [mitochondrion]
   Genes: KLMA_50433

2473. antiport: ADP vs ATP [c]<=>[m] (r_1416_7_rvs)
   ATP [cytoplasm] + ADP [mitochondrion] → ADP [cytoplasm] + ATP [mitochondrion]
   Genes: KLMA_50433

2474. antiport: ADP vs ATP [c]<=>[m] (r_1416_8_fwd)
   ADP [cytoplasm] + ATP [mitochondrion] → ATP [cytoplasm] + ADP [mitochondrion]
   Genes: KLMA_80068

2475. antiport: ADP vs ATP [c]<=>[m] (r_1416_8_rvs)
   ATP [cytoplasm] + ADP [mitochondrion] → ADP [cytoplasm] + ATP [mitochondrion]
   Genes: KLMA_80068

2476. antiport: ADP vs coenzyme A [c]<=>[m] (r_1417_1_fwd)
   CoA [cytoplasm] + ADP [mitochondrion] → ADP [cytoplasm] + CoA [mitochondrion]
   Genes: KLMA_70354

2477. antiport: ADP vs coenzyme A [c]<=>[m] (r_1417_1_rvs)
   ADP [cytoplasm] + CoA [mitochondrion] → CoA [cytoplasm] + ADP [mitochondrion]
   Genes: KLMA_70354

2478. antiport: ADP vs coenzyme A [c]<=>[m] (r_1417_2_fwd)
   CoA [cytoplasm] + ADP [mitochondrion] → ADP [cytoplasm] + CoA [mitochondrion]
   Genes: KLMA_60338

2479. antiport: ADP vs coenzyme A [c]<=>[m] (r_1417_2_rvs)
   ADP [cytoplasm] + CoA [mitochondrion] → CoA [cytoplasm] + ADP [mitochondrion]
   Genes: KLMA_60338

2480. antiport: ADP vs coenzyme A [c]<=>[m] (r_1417_3_fwd)
   CoA [cytoplasm] + ADP [mitochondrion] → ADP [cytoplasm] + CoA [mitochondrion]
   Genes: KLMA_20795

2481. antiport: ADP vs coenzyme A [c]<=>[m] (r_1417_3_rvs)
   ADP [cytoplasm] + CoA [mitochondrion] → CoA [cytoplasm] + ADP [mitochondrion]
   Genes: KLMA_20795

2482. antiport: ADP vs coenzyme A [c]<=>[m] (r_1417_4_fwd)
   CoA [cytoplasm] + ADP [mitochondrion] → ADP [cytoplasm] + CoA [mitochondrion]
   Genes: KLMA_50433

2483. antiport: ADP vs coenzyme A [c]<=>[m] (r_1417_4_rvs)
   ADP [cytoplasm] + CoA [mitochondrion] → CoA [cytoplasm] + ADP [mitochondrion]
   Genes: KLMA_50433

2484. antiport: ADP vs H+ [c]<=>[m] (r_1418_10_fwd)
   H+ [mitochondrion] + ADP [cytoplasm] → H+ [cytoplasm] + ADP [mitochondrion]
   Genes: KLMA_20592

2485. antiport: ADP vs H+ [c]<=>[m] (r_1418_10_rvs)
   H+ [cytoplasm] + ADP [mitochondrion] → H+ [mitochondrion] + ADP [cytoplasm]
   Genes: KLMA_20592

2486. antiport: ADP vs H+ [c]<=>[m] (r_1418_11_fwd)
   H+ [mitochondrion] + ADP [cytoplasm] → H+ [cytoplasm] + ADP [mitochondrion]
   Genes: KLMA_50433

2487. antiport: ADP vs H+ [c]<=>[m] (r_1418_11_rvs)
   H+ [cytoplasm] + ADP [mitochondrion] → H+ [mitochondrion] + ADP [cytoplasm]
   Genes: KLMA_50433

2488. antiport: ADP vs H+ [c]<=>[m] (r_1418_12_fwd)
   H+ [mitochondrion] + ADP [cytoplasm] → H+ [cytoplasm] + ADP [mitochondrion]
   Genes: KLMA_50396

2489. antiport: ADP vs H+ [c]<=>[m] (r_1418_12_rvs)
   H+ [cytoplasm] + ADP [mitochondrion] → H+ [mitochondrion] + ADP [cytoplasm]
   Genes: KLMA_50396

2490. antiport: ADP vs H+ [c]<=>[m] (r_1418_1_fwd)
   H+ [mitochondrion] + ADP [cytoplasm] → H+ [cytoplasm] + ADP [mitochondrion]
   Genes: KLMA_70354

2491. antiport: ADP vs H+ [c]<=>[m] (r_1418_1_rvs)
   H+ [cytoplasm] + ADP [mitochondrion] → H+ [mitochondrion] + ADP [cytoplasm]
   Genes: KLMA_70354

2492. antiport: ADP vs H+ [c]<=>[m] (r_1418_2_fwd)
   H+ [mitochondrion] + ADP [cytoplasm] → H+ [cytoplasm] + ADP [mitochondrion]
   Genes: KLMA_70301

2493. antiport: ADP vs H+ [c]<=>[m] (r_1418_2_rvs)
   H+ [cytoplasm] + ADP [mitochondrion] → H+ [mitochondrion] + ADP [cytoplasm]
   Genes: KLMA_70301

2494. antiport: ADP vs H+ [c]<=>[m] (r_1418_3_fwd)
   H+ [mitochondrion] + ADP [cytoplasm] → H+ [cytoplasm] + ADP [mitochondrion]
   Genes: KLMA_60531

2495. antiport: ADP vs H+ [c]<=>[m] (r_1418_3_rvs)
   H+ [cytoplasm] + ADP [mitochondrion] → H+ [mitochondrion] + ADP [cytoplasm]
   Genes: KLMA_60531

2496. antiport: ADP vs H+ [c]<=>[m] (r_1418_4_fwd)
   H+ [mitochondrion] + ADP [cytoplasm] → H+ [cytoplasm] + ADP [mitochondrion]
   Genes: KLMA_80106

2497. antiport: ADP vs H+ [c]<=>[m] (r_1418_4_rvs)
   H+ [cytoplasm] + ADP [mitochondrion] → H+ [mitochondrion] + ADP [cytoplasm]
   Genes: KLMA_80106

2498. antiport: ADP vs H+ [c]<=>[m] (r_1418_5_fwd)
   H+ [mitochondrion] + ADP [cytoplasm] → H+ [cytoplasm] + ADP [mitochondrion]
   Genes: KLMA_60338

2499. antiport: ADP vs H+ [c]<=>[m] (r_1418_5_rvs)
   H+ [cytoplasm] + ADP [mitochondrion] → H+ [mitochondrion] + ADP [cytoplasm]
   Genes: KLMA_60338

2500. antiport: ADP vs H+ [c]<=>[m] (r_1418_6_fwd)
   H+ [mitochondrion] + ADP [cytoplasm] → H+ [cytoplasm] + ADP [mitochondrion]
   Genes: KLMA_60041

2501. antiport: ADP vs H+ [c]<=>[m] (r_1418_6_rvs)
   H+ [cytoplasm] + ADP [mitochondrion] → H+ [mitochondrion] + ADP [cytoplasm]
   Genes: KLMA_60041

2502. antiport: ADP vs H+ [c]<=>[m] (r_1418_7_fwd)
   H+ [mitochondrion] + ADP [cytoplasm] → H+ [cytoplasm] + ADP [mitochondrion]
   Genes: KLMA_30093

2503. antiport: ADP vs H+ [c]<=>[m] (r_1418_7_rvs)
   H+ [cytoplasm] + ADP [mitochondrion] → H+ [mitochondrion] + ADP [cytoplasm]
   Genes: KLMA_30093

2504. antiport: ADP vs H+ [c]<=>[m] (r_1418_8_fwd)
   H+ [mitochondrion] + ADP [cytoplasm] → H+ [cytoplasm] + ADP [mitochondrion]
   Genes: KLMA_20795

2505. antiport: ADP vs H+ [c]<=>[m] (r_1418_8_rvs)
   H+ [cytoplasm] + ADP [mitochondrion] → H+ [mitochondrion] + ADP [cytoplasm]
   Genes: KLMA_20795

2506. antiport: ADP vs H+ [c]<=>[m] (r_1418_9_fwd)
   H+ [mitochondrion] + ADP [cytoplasm] → H+ [cytoplasm] + ADP [mitochondrion]
   Genes: KLMA_20485

2507. antiport: ADP vs H+ [c]<=>[m] (r_1418_9_rvs)
   H+ [cytoplasm] + ADP [mitochondrion] → H+ [mitochondrion] + ADP [cytoplasm]
   Genes: KLMA_20485

2508. antiport: ADP vs H+ [e]<=>[c] (r_1419_1_fwd)
   H+ [cytoplasm] + ADP [extracellular] → ADP [cytoplasm] + H+ [extracellular]
   Genes: KLMA_70354

2509. antiport: ADP vs H+ [e]<=>[c] (r_1419_1_rvs)
   ADP [cytoplasm] + H+ [extracellular] → H+ [cytoplasm] + ADP [extracellular]
   Genes: KLMA_70354

2510. antiport: ADP vs H+ [e]<=>[c] (r_1419_2_fwd)
   H+ [cytoplasm] + ADP [extracellular] → ADP [cytoplasm] + H+ [extracellular]
   Genes: KLMA_60531

2511. antiport: ADP vs H+ [e]<=>[c] (r_1419_2_rvs)
   ADP [cytoplasm] + H+ [extracellular] → H+ [cytoplasm] + ADP [extracellular]
   Genes: KLMA_60531

2512. antiport: ADP vs H+ [e]<=>[c] (r_1419_3_fwd)
   H+ [cytoplasm] + ADP [extracellular] → ADP [cytoplasm] + H+ [extracellular]
   Genes: KLMA_80106

2513. antiport: ADP vs H+ [e]<=>[c] (r_1419_3_rvs)
   ADP [cytoplasm] + H+ [extracellular] → H+ [cytoplasm] + ADP [extracellular]
   Genes: KLMA_80106

2514. antiport: ADP vs H+ [e]<=>[c] (r_1419_4_fwd)
   H+ [cytoplasm] + ADP [extracellular] → ADP [cytoplasm] + H+ [extracellular]
   Genes: KLMA_60041

2515. antiport: ADP vs H+ [e]<=>[c] (r_1419_4_rvs)
   ADP [cytoplasm] + H+ [extracellular] → H+ [cytoplasm] + ADP [extracellular]
   Genes: KLMA_60041

2516. antiport: ADP vs H+ [e]<=>[c] (r_1419_5_fwd)
   H+ [cytoplasm] + ADP [extracellular] → ADP [cytoplasm] + H+ [extracellular]
   Genes: KLMA_30093

2517. antiport: ADP vs H+ [e]<=>[c] (r_1419_5_rvs)
   ADP [cytoplasm] + H+ [extracellular] → H+ [cytoplasm] + ADP [extracellular]
   Genes: KLMA_30093

2518. antiport: ADP vs H+ [e]<=>[c] (r_1419_6_fwd)
   H+ [cytoplasm] + ADP [extracellular] → ADP [cytoplasm] + H+ [extracellular]
   Genes: KLMA_20795

2519. antiport: ADP vs H+ [e]<=>[c] (r_1419_6_rvs)
   ADP [cytoplasm] + H+ [extracellular] → H+ [cytoplasm] + ADP [extracellular]
   Genes: KLMA_20795

2520. antiport: ADP vs H+ [e]<=>[c] (r_1419_7_fwd)
   H+ [cytoplasm] + ADP [extracellular] → ADP [cytoplasm] + H+ [extracellular]
   Genes: KLMA_20485

2521. antiport: ADP vs H+ [e]<=>[c] (r_1419_7_rvs)
   ADP [cytoplasm] + H+ [extracellular] → H+ [cytoplasm] + ADP [extracellular]
   Genes: KLMA_20485

2522. antiport: ADP vs H+ [e]<=>[c] (r_1419_8_fwd)
   H+ [cytoplasm] + ADP [extracellular] → ADP [cytoplasm] + H+ [extracellular]
   Genes: KLMA_20592

2523. antiport: ADP vs H+ [e]<=>[c] (r_1419_8_rvs)
   ADP [cytoplasm] + H+ [extracellular] → H+ [cytoplasm] + ADP [extracellular]
   Genes: KLMA_20592

2524. antiport: ADP vs H+ [e]<=>[c] (r_1419_9_fwd)
   H+ [cytoplasm] + ADP [extracellular] → ADP [cytoplasm] + H+ [extracellular]
   Genes: KLMA_50433

2525. antiport: ADP vs H+ [e]<=>[c] (r_1419_9_rvs)
   ADP [cytoplasm] + H+ [extracellular] → H+ [cytoplasm] + ADP [extracellular]
   Genes: KLMA_50433

2526. antiport: ATP vs ADP [c]<=>[m] (r_1423_10_fwd)
   NAD [cytoplasm] + ADP [mitochondrion] → ADP [cytoplasm] + NAD [mitochondrion]
   Genes: KLMA_50396

2527. antiport: ATP vs ADP [c]<=>[m] (r_1423_10_rvs)
   ADP [cytoplasm] + NAD [mitochondrion] → NAD [cytoplasm] + ADP [mitochondrion]
   Genes: KLMA_50396

2528. antiport: ATP vs ADP [c]<=>[m] (r_1423_11_fwd)
   NAD [cytoplasm] + ADP [mitochondrion] → ADP [cytoplasm] + NAD [mitochondrion]
   Genes: KLMA_80068

2529. antiport: ATP vs ADP [c]<=>[m] (r_1423_11_rvs)
   ADP [cytoplasm] + NAD [mitochondrion] → NAD [cytoplasm] + ADP [mitochondrion]
   Genes: KLMA_80068

2530. antiport: ATP vs ADP [c]<=>[m] (r_1423_1_fwd)
   NAD [cytoplasm] + ADP [mitochondrion] → ADP [cytoplasm] + NAD [mitochondrion]
   Genes: KLMA_70354

2531. antiport: ATP vs ADP [c]<=>[m] (r_1423_1_rvs)
   ADP [cytoplasm] + NAD [mitochondrion] → NAD [cytoplasm] + ADP [mitochondrion]
   Genes: KLMA_70354

2532. antiport: ATP vs ADP [c]<=>[m] (r_1423_2_fwd)
   NAD [cytoplasm] + ADP [mitochondrion] → ADP [cytoplasm] + NAD [mitochondrion]
   Genes: KLMA_70301

2533. antiport: ATP vs ADP [c]<=>[m] (r_1423_2_rvs)
   ADP [cytoplasm] + NAD [mitochondrion] → NAD [cytoplasm] + ADP [mitochondrion]
   Genes: KLMA_70301

2534. antiport: ATP vs ADP [c]<=>[m] (r_1423_3_fwd)
   NAD [cytoplasm] + ADP [mitochondrion] → ADP [cytoplasm] + NAD [mitochondrion]
   Genes: KLMA_60531

2535. antiport: ATP vs ADP [c]<=>[m] (r_1423_3_rvs)
   ADP [cytoplasm] + NAD [mitochondrion] → NAD [cytoplasm] + ADP [mitochondrion]
   Genes: KLMA_60531

2536. antiport: ATP vs ADP [c]<=>[m] (r_1423_4_fwd)
   NAD [cytoplasm] + ADP [mitochondrion] → ADP [cytoplasm] + NAD [mitochondrion]
   Genes: KLMA_60338

2537. antiport: ATP vs ADP [c]<=>[m] (r_1423_4_rvs)
   ADP [cytoplasm] + NAD [mitochondrion] → NAD [cytoplasm] + ADP [mitochondrion]
   Genes: KLMA_60338

2538. antiport: ATP vs ADP [c]<=>[m] (r_1423_5_fwd)
   NAD [cytoplasm] + ADP [mitochondrion] → ADP [cytoplasm] + NAD [mitochondrion]
   Genes: KLMA_60041

2539. antiport: ATP vs ADP [c]<=>[m] (r_1423_5_rvs)
   ADP [cytoplasm] + NAD [mitochondrion] → NAD [cytoplasm] + ADP [mitochondrion]
   Genes: KLMA_60041

2540. antiport: ATP vs ADP [c]<=>[m] (r_1423_6_fwd)
   NAD [cytoplasm] + ADP [mitochondrion] → ADP [cytoplasm] + NAD [mitochondrion]
   Genes: KLMA_30093

2541. antiport: ATP vs ADP [c]<=>[m] (r_1423_6_rvs)
   ADP [cytoplasm] + NAD [mitochondrion] → NAD [cytoplasm] + ADP [mitochondrion]
   Genes: KLMA_30093

2542. antiport: ATP vs ADP [c]<=>[m] (r_1423_7_fwd)
   NAD [cytoplasm] + ADP [mitochondrion] → ADP [cytoplasm] + NAD [mitochondrion]
   Genes: KLMA_20795

2543. antiport: ATP vs ADP [c]<=>[m] (r_1423_7_rvs)
   ADP [cytoplasm] + NAD [mitochondrion] → NAD [cytoplasm] + ADP [mitochondrion]
   Genes: KLMA_20795

2544. antiport: ATP vs ADP [c]<=>[m] (r_1423_8_fwd)
   NAD [cytoplasm] + ADP [mitochondrion] → ADP [cytoplasm] + NAD [mitochondrion]
   Genes: KLMA_20592

2545. antiport: ATP vs ADP [c]<=>[m] (r_1423_8_rvs)
   ADP [cytoplasm] + NAD [mitochondrion] → NAD [cytoplasm] + ADP [mitochondrion]
   Genes: KLMA_20592

2546. antiport: ATP vs ADP [c]<=>[m] (r_1423_9_fwd)
   NAD [cytoplasm] + ADP [mitochondrion] → ADP [cytoplasm] + NAD [mitochondrion]
   Genes: KLMA_50433

2547. antiport: ATP vs ADP [c]<=>[m] (r_1423_9_rvs)
   ADP [cytoplasm] + NAD [mitochondrion] → NAD [cytoplasm] + ADP [mitochondrion]
   Genes: KLMA_50433

2548. antiport: ATP vs H+ [c]<=>[m] (r_1424_10_fwd)
   H+ [mitochondrion] + ATP [cytoplasm] → H+ [cytoplasm] + ATP [mitochondrion]
   Genes: KLMA_20592

2549. antiport: ATP vs H+ [c]<=>[m] (r_1424_10_rvs)
   H+ [cytoplasm] + ATP [mitochondrion] → H+ [mitochondrion] + ATP [cytoplasm]
   Genes: KLMA_20592

2550. antiport: ATP vs H+ [c]<=>[m] (r_1424_11_fwd)
   H+ [mitochondrion] + ATP [cytoplasm] → H+ [cytoplasm] + ATP [mitochondrion]
   Genes: KLMA_50433

2551. antiport: ATP vs H+ [c]<=>[m] (r_1424_11_rvs)
   H+ [cytoplasm] + ATP [mitochondrion] → H+ [mitochondrion] + ATP [cytoplasm]
   Genes: KLMA_50433

2552. antiport: ATP vs H+ [c]<=>[m] (r_1424_1_fwd)
   H+ [mitochondrion] + ATP [cytoplasm] → H+ [cytoplasm] + ATP [mitochondrion]
   Genes: KLMA_70354

2553. antiport: ATP vs H+ [c]<=>[m] (r_1424_1_rvs)
   H+ [cytoplasm] + ATP [mitochondrion] → H+ [mitochondrion] + ATP [cytoplasm]
   Genes: KLMA_70354

2554. antiport: ATP vs H+ [c]<=>[m] (r_1424_2_fwd)
   H+ [mitochondrion] + ATP [cytoplasm] → H+ [cytoplasm] + ATP [mitochondrion]
   Genes: KLMA_70301

2555. antiport: ATP vs H+ [c]<=>[m] (r_1424_2_rvs)
   H+ [cytoplasm] + ATP [mitochondrion] → H+ [mitochondrion] + ATP [cytoplasm]
   Genes: KLMA_70301